Inositol phosphate metabolism in Anaerobutyricum hallii (metagenomic species pangenome msp_0050)
Subsystem of Gut microbiome atlas model msp_0050, a genome-scale metabolic model of Anaerobutyricum hallii (metagenomic species pangenome msp_0050). It holds 4 reactions.
The model file names no subsystems; reactions are grouped by the subsystem or pathway that their identifiers have in BiGG, VMH, KEGG or MetaCyc, so a group may be only a fragment of its pathway.

reaction | equation | compartment | EC | gene rule | PMID
rxn00881: myo-Inositol 1-phosphate phosphahydrolase | H2O + Inositol 1-phosphate → Phosphate + H+ + L-Inositol | cytosol | 3.1.3.25 | - | -
rxn00882: myo-Inositol 4-phosphate phosphahydrolase | H2O + Inositol 4-phosphate → Phosphate + H+ + L-Inositol | cytosol | 3.1.3.25 | - | -
rxn02007: 2,4,6/3,5-Pentahydroxycyclohexanone hydro-lyase | 2-Inosose → H2O + DKDI | cytosol | 4.2.1.44 | - | -
rxn06365: ATP:1-Phosphatidyl-1D-myo-inositol 4-phosphotransferase | ATP + 1-Phosphatidyl-myo-inositol → ADP + Phosphatidylinositol 4-phosphate | cytosol | 2.7.1.67 | - | -